A KEGG organism pathway
Organism: Sphingobium indicum B90A (Prokaryotes > Bacteria > Alphaproteobacteria > Sphingobium)
Genes are placed on KEGG's reference pathway by orthology. The organism may not use every step.

## Interactions and regulation (reference wiring, genes placed by orthology)
- SIDU_04485 [iscS]/SIDU_04490 [iscS] activates sseA.
- SIDU_04485 [iscS]/SIDU_04490 [iscS] activates SIDU_02530 [tusA].
- SIDU_04005 [moaD] binds SIDU_15845 [moeB].
- SIDU_04005 [moaD] activates SIDU_04010 [MOCS2B].
- SIDU_04485 [iscS]/SIDU_04490 [iscS] activates SIDU_15845 [moeB].

## Genes
- SIDU_04485: aminotransferase [K04487; EC 2.8.1.7]
- SIDU_04490: aminotransferase [K04487; EC 2.8.1.7]
- sseA (SIDU_10325): 3-mercaptopyruvate sulfurtransferase [K01011; EC 2.8.1.1, 2.8.1.2]
- SIDU_02530: redox protein [K04085; EC 2.8.1.-]
- SIDU_14705: tRNA-specific 2-thiouridylase [K00566; EC 2.8.1.13]
- SIDU_04010: molybdopterin synthase catalytic subunit [K03635; EC 2.8.1.12]
- SIDU_07525: cyclic pyranopterin phosphate synthase MoaA [K03639; EC 4.1.99.22]
- SIDU_04005: molybdopterin synthase sulfur carrier subunit [K03636]
- SIDU_15845: molybdopterin biosynthesis protein MoeB [K21029; EC 2.7.7.80]
- moaC (SIDU_09625): molybdenum cofactor biosynthesis protein MoaC [K03637; EC 4.6.1.17]
- SIDU_05660: molybdenum cofactor biosynthesis protein [K03638; EC 2.7.7.75]

The pathway described above: Sulfur relay system - Sphingobium indicum B90A
KEGG pathway sinb04122
Class: Genetic Information Processing > Folding, sorting and degradation

Ubiquitin and ubiquitin-like proteins (Ubls) are signalling messengers that control many cellular functions, such as cell proliferation, apoptosis, and DNA repair. It is suggested that Ub-protein modification evolved from prokaryotic sulfurtransfer systems. Molybdenum cofactor (Moco) and thiamin are sulfur-containing cofactors whose biosynthesis includes a key sulfur transfer step that uses unique sulfur carrier proteins, MoaD and ThiS. Ubiquitin, MoaD, and ThiS are all structurally related proteins whose C-termini are activated through adenylation by homologous E1-like enzymes. s2T biosynthesis may share similar chemistry with Moco and thiamin synthesis. In Saccharomyces cerevisiae, Urm1 and Uba4 function as part of a ubl protein conjugation system, though they have sequence homology to bacterial sulfur-transfer enzymes and the ability to function in sulfur transfer.
